Cardiolipin Biosynthesis CL(14:1(11Z)/16:1(9Z)/20:1(13Z)/22:0) (PW010232)

Organism: Saccharomyces cerevisiae S288C
Source: YMDB

Proteins:
Probable 1-acyl-sn-glycerol-3-phosphate acyltransferase (SLC1, YDL052C, P33333); Glycerol-3-phosphate O-acyltransferase 1 (GPT1, YBL011W, P32784); Glycerol-3-phosphate O-acyltransferase 2 (GPT2, YKR067W, P36148); Lysophospholipid acyltransferase (ALE1, YOR175C, Q08548); CDP-diacylglycerol--glycerol-3-phosphate 3-phosphatidyltransferase (PGS1, YCL004W, P25578); Phosphatidate cytidylyltransferase (CDS1, YBR029C, P38221); Cardiolipin synthase (CRD1, YDL142C, Q07560); Lipase 5 (TGL5, YOR081C, Q12043); Lipase 4 (TGL4, YKR089C, P36165); Phosphatidylglycerophosphatase GEP4, mitochondrial (GEP4, YHR100C, P38812); Taz1p (N1NWI7); Cld1p (N1P9W4); Mitochondrial distribution and morphology protein 35 (MDM35, YKL053C-A, O60200); Mitochondrial distribution and morphology protein 10 (MDM10, YAL010C, P18409); Maintenance of mitochondrial morphology protein 1 (MMM1, YLL006W, P41800); Mitochondrial distribution and morphology protein 34 (MDM34, YGL219C, P53083); Phosphatidate cytidylyltransferase, mitochondrial (TAM41, YGR046W, P53230); Protein UPS1, mitochondrial (UPS1, YLR193C, Q05776); Lysophosphatidic acid:oleoyl-CoA acyltransferase 1 (LOA1, YPR139C, Q06508); Mitochondrial distribution and morphology protein 12 (MDM12, YOL009C, Q92328)

Metabolites:
Coenzyme A; Glycerol 3-phosphate; Pyrophosphate; LPA(16:0/0:0); Cytidine triphosphate; Palmityl-CoA; Dihydroxyacetone phosphate; Cytidine monophosphate; NADPH; NADP; hexadec-2-enoyl-CoA; palmitoyl-CoA; hydron; water; phosphate; PA(16:0/16:1(9Z)); CL(14:1(11Z)/16:1(9Z)/20:1(13Z)/22:0); 1-MLCL(0:0/16:0/16:0/16:0); 2-MLCL(16:0/16:0/16:0/0:0); CDP-DG(14:1(11Z)/16:1(9Z)); CDP-DG(20:1(13Z)/22:0); PA(14:1(11Z)/16:1(9Z)); PGP(14:1(11Z)/16:1(9Z)); PG(14:1(11Z)/16:1(9Z)); Glycerone phosphate

Reactions of these enzymes among the pathway's metabolites:
1. PA(14:1(11Z)/16:1(9Z)) + Hydrogen Ion + Cytidine triphosphate => Pyrophosphate + CDP-DG(14:1(11Z)/16:1(9Z)); enzyme: Phosphatidate cytidylyltransferase (CDS1), Phosphatidate cytidylyltransferase, mitochondrial (TAM41)
2. CDP-DG(14:1(11Z)/16:1(9Z)) + Glycerol 3-phosphate => PGP(14:1(11Z)/16:1(9Z)) + Hydrogen Ion + Cytidine monophosphate; enzyme: CDP-diacylglycerol--glycerol-3-phosphate 3-phosphatidyltransferase (PGS1)
3. PGP(14:1(11Z)/16:1(9Z)) + Water => Phosphate + PG(14:1(11Z)/16:1(9Z)); enzyme: Phosphatidylglycerophosphatase GEP4, mitochondrial (GEP4)
4. PG(14:1(11Z)/16:1(9Z)) + CDP-DG(20:1(13Z)/22:0) => Cytidine monophosphate + Hydrogen Ion + CL(14:1(11Z)/16:1(9Z)/20:1(13Z)/22:0); enzyme: Cardiolipin synthase (CRD1)
5. CL(14:1(11Z)/16:1(9Z)/20:1(13Z)/22:0) => 1-MLCL(0:0/16:0/16:0/16:0); enzyme: Cld1p (N1P9W4)
6. 2-MLCL(16:0/16:0/16:0/0:0) => CL(14:1(11Z)/16:1(9Z)/20:1(13Z)/22:0); enzyme: Taz1p (N1NWI7)